One subsystem of KBase model GCF_000400935.1, a genome-scale metabolic model of Spiroplasma chrysopicola DF-1: 12 reactions and 6 genes.
The model file names no subsystems; reactions are grouped by the subsystem or pathway that their identifiers have in BiGG, VMH, KEGG or MetaCyc, so a group may be only a fragment of its pathway.

1. dimethyallyl diphosphate:NADP+ oxidoreductase, EC 1.17.1.2
   NADPH + H+ + 1-Hydroxy-2-methyl-2-butenyl 4-diphosphate => H2O + NADP + DMAPP  (cytosol)
   Genes: SCHRY_RS01685

2. Dimethylallyl-diphosphate:isopentenyl-diphosphate, EC 2.5.1.1
   Isopentenyldiphosphate + DMAPP => PPi + H+ + Geranyldiphosphate  (cytosol)

3. Geranyl-diphosphate:isopentenyl-diphosphate geranyltrans-transferase, EC 2.5.1.10
   Isopentenyldiphosphate + Geranyldiphosphate => PPi + H+ + Farnesyldiphosphate  (cytosol)

4. Undecaprenyl diphosphate synthase, EC 2.5.1.31
   8 Isopentenyldiphosphate + Farnesyldiphosphate <=> 8 PPi + 8 H+ + Bactoprenyl diphosphate  (cytosol)
   Genes: SCHRY_RS01625

5. (2E,6E)-farnesyl-diphosphate:isopentenyl-diphosphate farnesyltranstransferase (adding 3 isopentenyl units), EC 2.5.1.83
   3 Isopentenyldiphosphate + Farnesyldiphosphate => 3 PPi + 3 H+ + all-trans-Hexaprenyl diphosphate  (cytosol)

6. 1-Deoxy-D-xylulose-5-phosphate isomeroreductase, EC 1.1.1.267
   NADP + 2-C-methyl-D-erythritol4-phosphate <=> NADPH + H+ + 1-deoxy-D-xylulose5-phosphate  (cytosol)
   Genes: SCHRY_RS01635

7. 1-hydroxy-2-methyl-2-(E)-butenyl 4-diphosphate reductase (dmpp), EC 1.17.1.2
   NADH + H+ + 1-Hydroxy-2-methyl-2-butenyl 4-diphosphate => H2O + NAD + DMAPP  (cytosol)
   Genes: SCHRY_RS01685

8. isopentenyl-diphosphate:NAD+ oxidoreductase, EC 1.17.1.2
   NADH + H+ + 1-Hydroxy-2-methyl-2-butenyl 4-diphosphate => H2O + NAD + Isopentenyldiphosphate  (cytosol)
   Genes: SCHRY_RS01685

9. CTP: 2-C-Methyl-D-erythritol 4-phosphate cytidylyltransferase, EC 2.7.7.60
   CTP + 2-C-methyl-D-erythritol4-phosphate <=> PPi + 4--cytidine5-diphospho-2-C-methyl-D-erythritol  (cytosol)
   Genes: SCHRY_RS00120

10. ATP:4-(Cytidine 5'-diphospho)-2-C-methyl-D-erythritol 2-phosphotransferase, EC 2.7.1.148
   ATP + 4--cytidine5-diphospho-2-C-methyl-D-erythritol <=> ADP + H+ + 2-phospho-4--cytidine5-diphospho-2-C-methyl-D-erythritol  (cytosol)
   Genes: SCHRY_RS05115

11. 2-Phospho-4-(cytidine 5'-diphospho)-2-C-methyl-D-erythritol CMP-lyase (cyclizing), EC 4.6.1.12
   2-phospho-4--cytidine5-diphospho-2-C-methyl-D-erythritol <=> CMP + 2-C-methyl-D-erythritol2-4-cyclodiphosphate  (cytosol)
   Genes: SCHRY_RS00805

12. isopentenyl-diphosphate:NAD(P)+ oxidoreductase, EC 1.17.1.2
   NADPH + H+ + 1-Hydroxy-2-methyl-2-butenyl 4-diphosphate => H2O + NADP + Isopentenyldiphosphate  (cytosol)
   Genes: SCHRY_RS01685

Subsystem: Terpenoid backbone biosynthesis